Phenylalanine metabolism in Saccharomyces cerevisiae S288C
Subsystem of Model Exported from COBRA Toolbox (hongzhonglu/yeast_GEM_multi_omics_analysis), a genome-scale metabolic model of Saccharomyces cerevisiae S288C. It holds 4 reactions and 7 genes.

- H+ + NADH + phenylacetaldehyde -> 2-phenylethanol + NAD in the cytoplasm. aldehyde dehydrogenase (2-phenylethanol, NAD), encoded by ADH5 [YBR145W] or SFA1 [YDL168W] or ADH1 [YOL086C].
- H+ + NADH + phenylacetaldehyde -> 2-phenylethanol + NAD in the cytoplasm. aldehyde dehydrogenase (2-phenylethanol, NAD), encoded by ADH4 [YGL256W] or ADH3 [YMR083W].
- H2O + NAD + phenylacetaldehyde -> 2 H+ + NADH + phenylacetic acid in the cytoplasm. aldehyde dehydrogenase (phenylacetaldehyde, NAD), encoded by ALD3 [YMR169C] or ALD2 [YMR170C].
- H+ + phenylacetic acid -> 4-hydroxyphenyl acetate in the cytoplasm. R06790, no gene assigned. metabolites observed in metabolomics data (PR #156) | MetaNetX ID curated (PR #220)

Genes: ADH5, SFA1, ADH1, ADH4, ADH3, ALD3, ALD2